One subsystem of AGORA2 Escherichia coli NCCP15658, a genome-scale metabolic model of Escherichia coli NCCP15658, version 2.01: 29 reactions and 32 genes.

reaction | equation | compartment | EC | gene rule | PMID
4-amino-4-deoxychorismate synthase | chorismate + L-glutamine => 4-amino-4-deoxychorismate + L-glutamate | cytosol | 2.6.1.85 | 1169862.3.2356_22.peg or 1169862.3.4202_21.peg | -
4-aminobenzoate synthase | 4-amino-4-deoxychorismate => 4-Aminobenzoate + proton + Pyruvate | cytosol | 4.1.3.38 | 1169862.3.1384.peg | -
dihydropteroate synthase | 2-Amino-4-hydroxy-6-hydroxymethyl-7,8-dihydropteridine + 4-Aminobenzoate => Dihydropteroate + Water | cytosol | 2.5.1.15 | (WAI_RS0119905 or WP_000764731.1) or WP_000445231.1 | -
dihydrofolate synthase | ATP + Dihydropteroate + L-glutamate => ADP + 7,8-Dihydrofolate + proton + hydrogenphosphate | cytosol | 6.3.2.12 | 1169862.3.3132_11_19.peg | -
dihydrofolate reductase | 7,8-Dihydrofolate + Nicotinamide adenine dinucleotide phosphate <=> Folate + Nicotinamide adenine dinucleotide phosphate - reduced | cytosol | 1.5.1.3 | WAI_RS0110510 or (WAI_RS0100245 or WP_000624372.1) | -
Dihydrofolate Reductase | 7,8-Dihydrofolate + proton + Nicotinamide adenine dinucleotide phosphate - reduced <=> Nicotinamide adenine dinucleotide phosphate + 5,6,7,8-Tetrahydrofolate | cytosol | 1.5.1.3 | 1169862.3.50_12.peg | -
5-Formyltetrahydrofolate:L-glutamate N-formiminotransferase | 5-formyltetrahydrofolate(2-) + L-glutamate <=> proton + N-Formyl-L-glutamate + 5,6,7,8-Tetrahydrofolate | cytosol | - | WP_000004459.1 or WAI_RS0120430 | -
TetrahydrofolateL-glutamate gamma-ligase (ADP-forming) | ATP + L-glutamate + 5,6,7,8-Tetrahydrofolate => ADP + proton + hydrogenphosphate + Tetrahydrofolyl-[Glu](2) | cytosol | 6.3.2.17 | 1169862.3.3132_11_19.peg | -
Glutamate formiminotransferase (EC 2.1.2.5) @ Glutamate formyltransferase | 5-Formiminotetrahydrofolate + L-glutamate <=> N-Formimidoyl-L-glutamate + proton + 5,6,7,8-Tetrahydrofolate | cytosol | 2.1.2.5 | WP_000004459.1 or WAI_RS0120430 | -
Glycine Cleavage System | Glycine + Nicotinamide adenine dinucleotide + 5,6,7,8-Tetrahydrofolate => Carbon dioxide + 5,10-Methylenetetrahydrofolate + Nicotinamide adenine dinucleotide - reduced + Ammonium | cytosol | 2.1.2.10 | WAI_RS0116360 or WP_001028610.1 | -
methylenetetrahydrofolate reductase NADPH2 | 5-Methyltetrahydrofolate + Nicotinamide adenine dinucleotide phosphate <=> 2 proton + 5,10-Methylenetetrahydrofolate + Nicotinamide adenine dinucleotide phosphate - reduced | cytosol | 1.5.1.20 | WP_001008791.1 or WAI_RS0124230 | -
Methylenetetrahydrofolate Dehydrogenase (NADP) | 5,10-Methylenetetrahydrofolate + Nicotinamide adenine dinucleotide phosphate <=> 5,10-Methenyltetrahydrofolate + Nicotinamide adenine dinucleotide phosphate - reduced | cytosol | 1.5.1.5 | WAI_RS0102945 and WAI_RS0102945 | -
aminomethyltransferase | 5-formyltetrahydrofolate(2-) + proton <=> Water + 5,10-Methenyltetrahydrofolate | cytosol | - | WP_001028610.1 or WAI_RS0116360 | -
Methenyltetrahydrofolate Cyclohydrolase | Water + 5,10-Methenyltetrahydrofolate <=> 10-Formyltetrahydrofolate + proton | cytosol | 3.5.4.9 | WAI_RS0102945 and WAI_RS0102945 | -
Folylpolyglutamate Synthetase (10Fthf) | 10-Formyltetrahydrofolate + ATP + 4 L-glutamate => 10-formyltetrahydrofolate-[Glu](5) + ADP + 3 Water + proton + hydrogenphosphate | cytosol | 6.3.2.17 | WAI_RS0115455 and WAI_RS0115455 | -
formyltetrahydrofolate deformylase | 10-Formyltetrahydrofolate + Water => Formate + proton + 5,6,7,8-Tetrahydrofolate | cytosol | 3.5.1.10 | WP_000555853.1 or WAI_RS0107945 | -
rxn03005 | N2-Formyl-N1-(5-phospho-D-ribosyl)glycinamide + 2 proton + 5,6,7,8-Tetrahydrofolate <=> N1-(5-Phospho-D-ribosyl)glycinamide + Water + 5,10-Methenyltetrahydrofolate | cytosol | - | WP_001028610.1 or WAI_RS0116360 | -
dihydropteroate synthase | 2-Amino-4-hydroxy-6-hydroxymethyl-7,8-dihydropteridine diphosphate + 4-Aminobenzoate => Dihydropteroate + Diphosphate | cytosol | 2.5.1.15 | 1169862.3.4041.peg | -
alkaline phosphatase (Dihydroneopterin) | 7,8-dihydroneopterin 3-triphosphate(4-) + 3 Water => Dihydroneopterin + 2 proton + 3 hydrogenphosphate | cytosol | 3.1.3.1 | WP_001301493.1 or WAI_RS0102160 | -
dihydroneopterin aldolase | Dihydroneopterin => 2-Amino-4-hydroxy-6-hydroxymethyl-7,8-dihydropteridine + glycolaldehyde | cytosol | 4.1.2.25 | 1169862.3.3920_7.peg | -
2-amino-4-hydroxy-6-hydroxymethyldihydropteridine diphosphokinase | 2-Amino-4-hydroxy-6-hydroxymethyl-7,8-dihydropteridine + ATP => 2-Amino-4-hydroxy-6-hydroxymethyl-7,8-dihydropteridine diphosphate + AMP + proton | cytosol | 2.7.6.3 | 1169862.3.144.peg | -
Meso-diaminopimelate D-dehydrogenase | meso-2,6-Diaminoheptanedioate + Water + Nicotinamide adenine dinucleotide phosphate <=> proton + L-2-Amino-6-oxopimelate + Nicotinamide adenine dinucleotide phosphate - reduced + Ammonium | cytosol | 1.4.1.16 | 1169862.3.3667.peg | -
Dihydroneopterin triphosphate pyrophosphatase | 7,8-dihydroneopterin 3-triphosphate(4-) + Water => Dihydroneopterin monophosphate + proton + Diphosphate | cytosol | 3.6.1.- | - | -
Dihydroneopterin monophosphate dephosphorylase | Dihydroneopterin monophosphate + Water => Dihydroneopterin + hydrogenphosphate | cytosol | 3.6.1.- | - | -
5-Formethyltetrahydrofolate Cyclo-Ligase | 5-formyltetrahydrofolate(2-) + ATP => ADP + 5,10-Methenyltetrahydrofolate + hydrogenphosphate | cytosol | 6.3.3.2 | WP_000192748.1 or WAI_RS0118570 | -
GTP 7, 8-8, 9-Dihydrolase | GTP + Water => Formamidopyrimidine nucleoside triphosphate | cytosol | 3.5.4.16 | WAI_RS0114660 or (WP_001065705.1 or WAI_RS0122730) | -
Formamidopyrimidine Nucleoside Triphosphate 7, 8-8, 9-Dihydrolase | Formamidopyrimidine nucleoside triphosphate + Water => 2,5-Diaminopyrimidine nucleoside triphosphate + Formate + proton | cytosol | 3.5.4.16 | WAI_RS0114660 or (WAI_RS0122730 or WP_001065705.1) | -
GTP 7, 8-8, 9-Dihydrolase | 2,5-Diaminopyrimidine nucleoside triphosphate => 2,5-Diamino-6-(5-triphosphoryl-3,4-trihydroxy-2-oxopentyl)- amino-4-oxopyrimidine | cytosol | 3.5.4.16 | WAI_RS0114660 or (WP_001065705.1 or WAI_RS0122730) | -
2-Amino-4-Hydroxy-6- (Erythro-1, 2, 3-Trihydroxypropyl) Dihydropteridine Triphosphate 7, 8-8, 9-Dihydrolase | 7,8-dihydroneopterin 3-triphosphate(4-) + Water => 2,5-Diamino-6-(5-triphosphoryl-3,4-trihydroxy-2-oxopentyl)- amino-4-oxopyrimidine | cytosol | 3.5.4.16 | WAI_RS0114660 or (WP_001065705.1 or WAI_RS0122730) | -

Subsystem: Folate metabolism